output_orthofinder_from_IAI1 (PaulineGHG/aucomana): TCA cycle II (plants and fungi)
Organism: an organism or community that the file does not name
8 reactions and 21 genes.

reaction | equation | compartment | EC | gene rule | PMID
2-oxoglutarate dehydrogenase complex | 2-oxoglutarate + CoA + NAD+ → succinyl-CoA + CO2 + NADH | cytosol | - | (UTI89_C0721 and UTI89_C4630) or (UTI89_C4632 and UTI89_C0722) | -
succinyl-CoA synthetase | succinate + CoA + ATP ⇌ succinyl-CoA + ADP + phosphate | cytosol | - | (UTI89_C4634 and UTI89_C0723) or (UTI89_C0724 and UTI89_C4635) | -
anaerobic class I fumarate hydratase (fumarase B) | (S)-malate ⇌ H2O + fumarate | cytosol | - | (UTI89_C1800) or (UTI89_C1799) or (UTI89_C4715) | -
fumarate reductase (anaerobic) | an electron-transfer quinone + succinate ⇌ an electron-transfer quinol + fumarate | cytosol | - | (UTI89_C4754) or (UTI89_C0720) or (UTI89_C4753) or (UTI89_C0719) | -
malate dehydrogenase, (decarboxylating, NAD-requiring) (malic enzyme) | (S)-malate + NAD+ ⇌ oxaloacetate + NADH + H+ | cytosol | - | (UTI89_C3667) or (UTI89_C1697) | -
citrate synthase | acetyl-CoA + H2O + oxaloacetate → citrate + CoA + H+ | cytosol | - | (UTI89_C0715) or (UTI89_C0364) | -
bifunctional aconitate hydratase 2 and 2-methylisocitrate dehydratase | citrate ⇌ cis-aconitate + H2O | cytosol | - | (UTI89_C0131) or (UTI89_C1547) | -
cis-aconitate hydratase | cis-aconitate + H2O ⇌ D-threo-isocitrate | cytosol | - | (UTI89_C0131) or (UTI89_C1547) | -